SRR22360839_bin.14 (ParkinsonLab/Chicken_microbiome): 1,3-dimethylbenzene degradation to 3-methylbenzoate
Organism: an organism or community that the file does not name
8 reactions and 3 genes.

1. 4-hydroxybenzaldehyde:NAD+ oxidoreductase (rxn00957_c0), EC 1.2.1.28
   H2O + NAD + p-Hydroxybenzaldehyde <-> 2 H+ + NADH + 4-Hydroxybenzoate  (cytosol)
   Genes: k141_126325_3345_1930
   KEGG R01293; MetaNetX MNXR105209

2. Benzaldehyde:NAD+ oxidoreductase (rxn01032_c0), EC 1.2.1.29
   H2O + NAD + Benzaldehyde <-> 2 H+ + NADH + Benzoate  (cytosol)
   Genes: k141_126325_3360_1996
   KEGG R01419, R01486; MetaNetX MNXR96365

3. Phenylethylalcohol:NAD+ oxidoreductase (rxn01902_c0), EC 1.1.1.1
   NAD + 2-phenylethanol <-> H+ + NADH + alpha-Tolualdehyde  (cytosol)
   Genes: k141_13032_2514_1303
   KEGG R02611; MetaNetX MNXR95722

4. 4-Hydroxyphenylethanol:NAD+ oxidoreductase (rxn02996_c0), EC 1.1.1.1
   NAD + Tyrosol <-> H+ + NADH + 4-Hydroxyphenylacetaldehyde  (cytosol)
   Genes: k141_13032_2514_1303
   KEGG R04304; MetaNetX MNXR108795

5. p-Methylbenzaldehyde:NADP+ oxidoreductase (rxn03601_c0), EC 1.2.1.28
   H2O + NADP + p-Tolualdehyde <-> 2 H+ + NADPH + Toluate  (cytosol)
   Genes: k141_126325_3345_1930
   KEGG R05289; MetaNetX MNXR109459

6. rxn03934 (rxn03934_c0), EC 1.2.1.28
   H2O + NADP + o-Tolualdehyde <-> 2 H+ + NADPH + o-Toluate  (cytosol)
   Genes: k141_126325_3345_1930
   KEGG R05663; MetaNetX MNXR109745

7. rxn03935 (rxn03935_c0), EC 1.2.1.28
   H2O + NADP + m-Tolualdehyde <-> 2 H+ + NADPH + m-toluate  (cytosol)
   Genes: k141_126325_3345_1930
   KEGG R05664; MetaNetX MNXR109746

8. 3-hydroxybenzaldehyde:NAD+ oxidoreductase (rxn07482_c0), EC 1.2.1.28
   H2O + NAD + 3-Hydroxybenzaldehyde <-> 2 H+ + NADH + 3-Hydroxybenzoate  (cytosol)
   Genes: k141_126325_3345_1930
   KEGG R07667; MetaNetX MNXR111262